Ubiquinone and other terpenoid-quinone biosynthesis in Bacillus anthracis str. 'Ames Ancestor'
Subsystem of Bacillus anthracis str. 'Ames Ancestor' (ModelSEED/ProjectNotebooks), a genome-scale metabolic model of Bacillus anthracis str. 'Ames Ancestor'. It holds 10 reactions and 14 genes.
The model file names no subsystems; reactions are grouped by the subsystem or pathway that their identifiers have in BiGG, VMH, KEGG or MetaCyc, so a group may be only a fragment of its pathway.

- L-Tyrosine + 2-Oxoglutarate <=> p-hydroxyphenylpyruvate + L-Glutamate in the cytosol. L-Tyrosine:2-oxoglutarate aminotransferase (EC 2.6.1.1, 2.6.1.5, 2.6.1.57), encoded by peg_3024 or peg_1725.
- Chorismate <=> Isochorismate in the cytosol. Chorismate hydroxymutase (EC 5.4.4.2, 5.4.99.6), encoded by peg_2486 or peg_5032.
- Isochorismate + H+ + 2-Oxoglutarate => 2-Succinyl-5-enolpyruvyl-6-hydroxy-3-cyclohexene-1-carboxylate + CO2 in the cytosol. 2-succinyl-5-enolpyruvyl-6-hydroxy-3-cyclohexene-1-carboxylate (EC 2.2.1.9), encoded by peg_5031.
- 2-Succinyl-5-enolpyruvyl-6-hydroxy-3-cyclohexene-1-carboxylate => SHCHC + Pyruvate in the cytosol. 2-succinyl-6-hydroxy-2,4-cyclohexadiene-1-carboxylate synthase (EC 4.2.99.20), encoded by peg_5030.
- SHCHC => Succinylbenzoate + H2O in the cytosol. O-succinylbenzoate-CoA synthase (EC 4.2.1.113), encoded by peg_5027.
- ATP + CoA + Succinylbenzoate + H+ => AMP + PPi + Succinylbenzoyl-CoA in the cytosol. O-Succinylbenzoate:CoA ligase (AMP-forming) (EC 6.2.1.26), encoded by peg_5028.
- Succinylbenzoyl-CoA + H+ => 1,4-Dihydroxy-2-naphthoyl-CoA + H2O in the cytosol. rxn05024 (EC 4.1.3.36), encoded by peg_5029.
- 2-Octaprenyl-6-methoxy-1,4-benzoquinone + S-Adenosyl-L-methionine => S-Adenosyl-homocysteine + 2-Octaprenyl-3-methyl-6-methoxy-1,4-benzoquinone + H+ in the cytosol. rxn03397 (EC 2.1.1.201), encoded by peg_2240 or peg_1652 or peg_2964 or peg_1720.
- Phytyl diphosphate + 1-4-Dihydroxy-2-naphthoate => PPi + Demethylphylloquinone + H+ + CO2 in the cytosol. rxn04673 (EC 2.5.1.-), encoded by peg_5033.
- Demethylphylloquinone + S-Adenosyl-L-methionine => S-Adenosyl-homocysteine + H+ + Vitamin K1 in the cytosol. rxn04674 (EC 2.1.1.163), encoded by peg_2240 or peg_1652 or peg_2964 or peg_1720.

Genes: peg_3024, peg_1725, peg_2486, peg_5032, peg_5031, peg_5029, peg_5030, peg_5028, peg_5027, peg_2240, peg_1652, peg_2964, peg_1720, peg_5033